One subsystem of AGORA2 Streptococcus agalactiae FSL S3 603, a genome-scale metabolic model of Streptococcus agalactiae FSL S3 603, version 2.01: 33 reactions and 50 genes.

1. 6-phospho-beta-glucosidase, EC 3.2.1.86
   H2O + Salicin 6-phosphate -> 2-(Hydroxymethyl)phenol + D-Glucose 6-phosphate  (cytosol)
   Genes: SAG0030_RS119175 or WP_000989487.1 or SAG0030_RS121625 or WP_000215678.1

2. alpha-D-Glucose 6-phosphate ketol-isomerase, EC 5.3.1.9
   D-Glucose 6-phosphate <-> beta-D-glucose 6-phosphate  (cytosol)
   Genes: QOR44_RS02235 [WP_000148892.1] or SAG0030_RS114630

3. beta-D-Glucose 6-phosphate ketol-isomerase, EC 5.3.1.9
   beta-D-glucose 6-phosphate <-> D-Fructose 6-phosphate  (cytosol)
   Genes: SAG0030_RS114630 or QOR44_RS02235 [WP_000148892.1]

4. Phosphofructokinase, EC 2.7.1.11
   ATP + D-Fructose 6-phosphate -> ADP + D-Fructose 1,6-bisphosphate + H+  (cytosol)
   Genes: SAG0030_RS120435 or SAG0030_RS121980

5. Fructose-Bisphosphate Aldolase, EC 4.1.2.13
   D-Fructose 1,6-bisphosphate <-> Dihydroxyacetone phosphate + Glyceraldehyde 3-phosphate  (cytosol)
   Genes: SAG0030_RS114265

6. Triose-Phosphate Isomerase, EC 5.3.1.1
   Dihydroxyacetone phosphate <-> Glyceraldehyde 3-phosphate  (cytosol)
   Genes: SAG0030_RS119460

7. glyceraldehyde-3-phosphate dehydrogenase (NADP+) irreversible
   Glyceraldehyde 3-phosphate + H2O + NADP+ -> 3-Phospho-D-glycerate + 2 H+ + NADPH  (cytosol)
   Genes: SAG0030_RS113795

8. Phosphoglycerate Kinase, EC 2.7.2.3
   3-Phospho-D-glycerate + ATP <-> 3-Phospho-D-glyceroyl phosphate + ADP  (cytosol)
   Genes: QOR44_RS08600 [WP_001096753.1] or SAG0030_RS119325

9. Glyceraldehyde-3-Phosphate Dehydrogenase, EC 1.2.1.12, 1.2.1.59
   Glyceraldehyde 3-phosphate + NAD+ + phosphate <-> 3-Phospho-D-glyceroyl phosphate + H+ + NADH  (cytosol)
   Genes: SAG0030_RS116620

10. D-Glyceraldehyde-3-phosphate:NADP+ oxidoreductase(phosphorylating), EC 1.2.1.13, 1.2.1.59
   Glyceraldehyde 3-phosphate + NADP+ + phosphate <-> 3-Phospho-D-glyceroyl phosphate + H+ + NADPH  (cytosol)
   Genes: SAG0030_RS116830

11. Phosphoglycerate Mutase, EC 5.4.2.1, 5.4.2.11, 5.4.2.12
   D-Glycerate 2-phosphate <-> 3-Phospho-D-glycerate  (cytosol)
   Genes: WP_000049272.1 or WP_000675284.1 or SAG0030_RS119455

12. Fructose-Bisphosphatase, EC 3.1.3.11
   D-Fructose 1,6-bisphosphate + H2O -> D-Fructose 6-phosphate + phosphate  (cytosol)
   Genes: SAG0030_RS122985

13. Glucose-6-Phosphate Isomerase, EC 5.3.1.9
   D-Glucose 6-phosphate <-> D-Fructose 6-phosphate  (cytosol)
   Genes: SAG0030_RS114630 or QOR44_RS02235 [WP_000148892.1]

14. Phosphoglucomutase, EC 5.4.2.2, 5.4.2.5, 5.4.2.8
   D-Glucose 1-phosphate <-> D-Glucose 6-phosphate  (cytosol)
   Genes: SAG0030_RS120240 or WP_000222540.1 or WP_001106848.1

15. Salicin 6 phosphate glucohydrolase, EC 3.2.1.86
   H2O + Salicin 6-phosphate -> 2-(Hydroxymethyl)phenol + beta-D-glucose 6-phosphate  (cytosol)
   Genes: (SAG0030_RS121625 or WP_000989487.1 or SAG0030_RS119175 or WP_000215678.1) or (WP_000215678.1 or SAG0030_RS121625 or WP_000989487.1 or SAG0030_RS119175)

16. Arbutin 6-phosphate glucohydrolase, EC 3.2.1.86
   Arbutin 6-phosphate + H2O -> D-Glucose 6-phosphate + Hydroquinone  (cytosol)
   Genes: SAG0030_RS119175 or WP_000989487.1 or SAG0030_RS121625 or WP_000215678.1

17. Arbutin 6-phosphate glucohydrolase, EC 3.2.1.86
   Arbutin 6-phosphate + H2O -> beta-D-glucose 6-phosphate + Hydroquinone  (cytosol)
   Genes: (WP_000215678.1 or SAG0030_RS119175 or SAG0030_RS121625 or WP_000989487.1) or (WP_000215678.1 or SAG0030_RS119175 or SAG0030_RS121625 or WP_000989487.1)

18. Acetyl Coenzyme A Synthetase, EC 6.2.1.1
   Acetate + ATP + CoA -> Acetyl-CoA + AMP + Diphosphate  (cytosol)

19. pyruvate dehydrogenase (dihydrolipoamide) reversible, EC 2.3.1.12
   S-Acetyldihydrolipoamide + CoA <-> Acetyl-CoA + dihydrolipoamide  (cytosol)
   Genes: SAG0030_RS121170

20. pyruvate dehydrogenase (dihydrolipoamide dehydrogenase), EC 1.8.1.4
   dihydrolipoamide + NAD+ -> H+ + lipoamide + NADH  (cytosol)
   Genes: SAG0030_RS121175 or SAG0030_RS119725

21. alcohol dehydrogenase (ethanol), EC 1.1.1.1, 1.1.1.71
   Ethanol + NAD+ <-> Acetaldehyde + H+ + NADH  (cytosol)
   Genes: (SAG0030_RS117400 or WP_001200715.1 or SAG0030_RS117405) or (SAG0030_RS117400 or WP_001200715.1 or SAG0030_RS117405)

22. 6-phospho-beta-glucosidase, EC 3.2.1.86
   6-Phospho-beta-D-glucosyl-(1,4)-D-glucose + H2O -> D-Glucose 6-phosphate + D-glucose  (cytosol)
   Genes: (WP_000215678.1 or SAG0030_RS119175 or WP_000989487.1 or SAG0030_RS121625) or (WP_000215678.1 or SAG0030_RS119175 or WP_000989487.1 or SAG0030_RS121625)

23. aldose 1-epimerase (glucose), reversible, EC 5.1.3.3
   beta D-glucose <-> D-glucose  (cytosol)
   Genes: SAG0030_RS116635 or QOR44_RS02455 [WP_000119699.1]

24. Hexokinase (D-Glucose:ATP), EC 2.7.1.1, 2.7.1.2
   ATP + D-glucose -> ADP + D-Glucose 6-phosphate + H+  (cytosol)
   Genes: SAG0030_RS121435 or QOR44_RS02610 [WP_000038547.1]

25. Enolase, EC 4.2.1.11
   D-Glycerate 2-phosphate <-> H2O + Phosphoenolpyruvate  (cytosol)
   Genes: SAG0030_RS113265 or eno [WP_000022832.1]

26. Pyruvate Kinase, EC 2.7.1.40
   ADP + H+ + Phosphoenolpyruvate -> ATP + Pyruvate  (cytosol)
   Genes: pyk [WP_001042782.1] or SAG0030_RS120430

27. L-Lactate Dehydrogenase, EC 1.1.1.27
   L-lactate + NAD+ <-> H+ + NADH + Pyruvate  (cytosol)
   Genes: (WP_000197053.1 or WP_000127488.1 or SAG0030_RS114260 or SAG0030_RS120625) or (WP_000197053.1 or SAG0030_RS120625 or WP_000127488.1 or SAG0030_RS114260)

28. Pyruvate,phosphate dikinase., EC 2.7.9.1
   ATP + phosphate + Pyruvate -> AMP + H+ + Phosphoenolpyruvate + Diphosphate  (cytosol)
   Genes: WP_000448256.1 or SAG0030_RS118030

29. fructose-1-phosphate kinase, EC 2.7.1.56
   ATP + D-Fructose 1-phosphate -> ADP + D-Fructose 1,6-bisphosphate + H+  (cytosol)
   Genes: (SAG0030_RS115210 or WP_000640762.1) and (SAG0030_RS115545 or WP_000604235.1)

30. glucose-1-phosphate adenylyltransferase, EC 2.7.7.27
   ATP + D-Glucose 1-phosphate + H+ -> ADP alpha-D-glucoside(2-) + Diphosphate  (cytosol)
   Genes: (SAG0030_RS122685 or QOR44_RS04090 [WP_000787289.1]) and unknown gene

31. ATPD-glucose 6-phosphotransferase, EC 2.7.1.1
   ATP + beta D-glucose -> ADP + beta-D-glucose 6-phosphate + H+  (cytosol)
   Genes: QOR44_RS02610 [WP_000038547.1] or SAG0030_RS121435

32. Phosphoenolpyruvate Carboxykinase (GTP), EC 4.1.1.32
   GTP + Oxaloacetate -> CO2 + GDP + Phosphoenolpyruvate  (cytosol)
   Genes: WP_000595815.1 or SAG0030_RS120230

33. Phosphofructokinase, EC 2.7.1.11
   ATP + D-Tagatose 6-phosphate -> ADP + H+ + D-Tagatose 1,6-biphosphate  (cytosol)
   Genes: ((SAG0030_RS115545 or WP_000604235.1) and (SAG0030_RS115210 or WP_000640762.1)) or SAG0030_RS120435 or SAG0030_RS121980

Subsystem: Glycolysis/gluconeogenesis